Pathway: Aminobenzoate degradation - Pseudomonas sp. NC02
KEGG pathway psnc00627
Organism: Pseudomonas sp. NC02 (Prokaryotes > Bacteria > other Gammaproteobacteria > Pseudomonas)
The steps and any description are KEGG's general ones. This genome's genes are matched to them by orthology.
Only part of this genome's gene assignments is listed here.
Class: Metabolism > Xenobiotics biodegradation and metabolism

Anthranilate degradation, anthranilate => catechol (module M00637, complete in this genome)
1. Anthranilate => Catechol. Anthranilate + Oxygen + NADH + H+ <=> Catechol + Ammonia + CO2 + NAD+ (R00823, EC 1.14.12.1). Catalysed by anthranilate 1,2-dioxygenase (deaminating, decarboxylating) large subunit: antA (C0058_03590); anthranilate 1,2-dioxygenase (deaminating, decarboxylating) small subunit: antB (C0058_03585); anthranilate 1,2-dioxygenase reductase component: antC (C0058_03580). Alternatively: Anthranilate + Oxygen + NADPH + H+ <=> Catechol + Ammonia + CO2 + NADP+ (R00825, EC 1.14.12.1). Catalysed by anthranilate 1,2-dioxygenase (deaminating, decarboxylating) large subunit: antA; anthranilate 1,2-dioxygenase (deaminating, decarboxylating) small subunit: antB; anthranilate 1,2-dioxygenase reductase component: antC.

Further reactions
* Phenol => 4-Hydroxybenzoate. 4-Hydroxybenzoate <=> Phenol + CO2 (R01238, EC 4.1.1.61). Catalysed by flavin prenyltransferase: C0058_28670.
* Crotonoyl-CoA => (S)-3-Hydroxybutanoyl-CoA. (S)-3-Hydroxybutanoyl-CoA <=> Crotonoyl-CoA + H2O (R03026, EC 4.2.1.17). Catalysed by enoyl-CoA hydratase: C0058_10095, C0058_16035.
* Benzonitrile => Benzoate. Benzonitrile + 2 H2O <=> Benzoate + Ammonia (R05591, EC 3.5.5.1). Catalysed by nitrilase: C0058_18110.
* Benzamide => Benzoate. Benzamide + H2O <=> Benzoate + Ammonia (R05590, EC 3.5.1.4). Catalysed by amidase: C0058_06910, C0058_12280, C0058_12660, C0058_20080, amiE (C0058_20790).

Modules complete in this genome
* Anthranilate degradation, anthranilate => catechol (M00637)
